odd iso-branched-chain fatty acid biosynthesis in an organism or community that the file does not name
Subsystem of R_gnavus (DriesClose/Validation-PaRMMoSaHN), a genome-scale metabolic model of an organism or community that the file does not name. It holds 63 reactions and 12 genes.

reaction | equation | compartment | EC | gene rule | PMID
rxn00806_c0: L-Leucine:2-oxoglutarate aminotransferase | 2-Oxoglutarate + L-Leucine <=> L-Glutamate + 4MOP | cytosol | 2.6.1.42 | BPNJPA_04765 | -
rxn00903_c0: L-Valine:2-oxoglutarate aminotransferase | 2-Oxoglutarate + L-Valine <=> L-Glutamate + 3-Methyl-2-oxobutanoate | cytosol | 2.6.1.42 | BPNJPA_04765 | -
rxn01575_c0: L-Isoleucine:2-oxoglutarate aminotransferase | 2-Oxoglutarate + L-Isoleucine <=> L-Glutamate + 3MOP | cytosol | 2.6.1.42 | BPNJPA_04765 | -
rxn05324_c0: Dodecanoyl-[acyl-carrier protein]:malonyl-CoA C-acyltransferase(decarboxylating, oxoacyl- and enoyl-reducing) | H+ + NADH + (2E)-Dodecenoyl-[acp] => NAD + Dodecanoyl-ACP | cytosol | 1.3.1.9 | BPNJPA_01110 or BPNJPA_01115 or BPNJPA_01120 or BPNJPA_11620 or BPNJPA_12685 | -
rxn05345_c0: dodecanoyl-[acyl-carrier-protein]:malonyl-[acyl-carrier-protein] C-acyltransferase (decarboxylating) | H+ + Dodecanoyl-ACP + Malonyl-acyl-carrierprotein- => CO2 + 3-oxotetradecanoyl-acp + ACP | cytosol | 2.3.1.179, 2.3.1.41 | BPNJPA_01105 or BPNJPA_01110 or BPNJPA_01115 or BPNJPA_01130 or BPNJPA_11620 or BPNJPA_12685 | -
rxn05342_c0: (3R)-3-Hydroxytetradecanoyl-[acyl-carrier-protein]:NADP+ oxidoreductase | NADP + HMA <=> H+ + NADPH + 3-oxotetradecanoyl-acp | cytosol | 2.3.1.85, 2.3.1.86 | BPNJPA_01110 or BPNJPA_01115 or BPNJPA_11620 or BPNJPA_12635 or BPNJPA_12685 | -
rxn06556_c0: Dodecanoyl-[acyl-carrier-protein] hydrolase | H2O + Dodecanoyl-ACP => H+ + ACP + ddca | cytosol | 3.1.2.21 | BPNJPA_05300 or BPNJPA_12740 | -
rxn05329_c0: (3R)-3-Hydroxybutanoyl-[acyl-carrier-protein] hydro-lyase | (R)-3-Hydroxybutanoyl-[acyl-carrier protein] => H2O + But-2-enoyl-[acyl-carrier protein] | cytosol | 4.2.1.59, 4.2.1.58, 4.2.1.60, 4.2.1.61 | BPNJPA_01095 | -
rxn05322_c0: Butyryl-[acyl-carrier protein]:malonyl-CoA C-acyltransferase(decarboxylating, oxoacyl- and enoyl-reducing) | H+ + NADH + But-2-enoyl-[acyl-carrier protein] => NAD + Butyryl-ACP | cytosol | 1.3.1.9 | BPNJPA_01110 or BPNJPA_01115 or BPNJPA_01120 or BPNJPA_11620 or BPNJPA_12685 | -
rxn05346_c0: butyryl-[acyl-carrier protein]:malonyl-[acyl-carrier-protein] C-acyltransferase (decarboxylating) | H+ + Butyryl-ACP + Malonyl-acyl-carrierprotein- => CO2 + 3-Oxohexanoyl-[acp] + ACP | cytosol | 2.3.1.179, 2.3.1.41 | BPNJPA_01105 or BPNJPA_01110 or BPNJPA_01115 or BPNJPA_01130 or BPNJPA_11620 or BPNJPA_12685 | -
rxn05337_c0: (3R)-3-Hydroxyhexanoyl-[acyl-carrier-protein]:NADP+ oxidoreductase | NADP + D-3-Hydroxyhexanoyl-[acp] <=> H+ + NADPH + 3-Oxohexanoyl-[acp] | cytosol | 2.3.1.85, 2.3.1.86 | BPNJPA_01110 or BPNJPA_01115 or BPNJPA_11620 or BPNJPA_12635 or BPNJPA_12685 | -
rxn07981_c0: 3-hydroxyacyl-[acyl-carrier-protein] dehydratase (n-C4:0) | (R)-3-Hydroxyacyl-[acyl-carrier protein] <=> H2O + But-2-enoyl-[acyl-carrier protein] | cytosol | 4.2.1.59, 4.2.1.58, 4.2.1.60, 4.2.1.61 | BPNJPA_01095 | -
rxn05330_c0: (3R)-3-Hydroxybutanoyl-[acyl-carrier-protein] hydro-lyase | D-3-Hydroxyhexanoyl-[acp] <=> H2O + (2E)-Hexenoyl-[acp] | cytosol | 2.3.1.85, 2.3.1.86 | BPNJPA_01095 or BPNJPA_01110 or BPNJPA_01115 or BPNJPA_11620 or BPNJPA_12685 | -
rxn05326_c0: Hexanoyl-[acyl-carrier protein]:malonyl-CoA C-acyltransferase(decarboxylating, oxoacyl- and enoyl-reducing) | H+ + NADH + (2E)-Hexenoyl-[acp] => NAD + Hexanoyl-ACP | cytosol | 1.3.1.9 | BPNJPA_01110 or BPNJPA_01115 or BPNJPA_01120 or BPNJPA_11620 or BPNJPA_12685 | -
rxn05350_c0: hexanoyl-[acyl-carrier protein]:malonyl-[acyl-carrier-protein] C-acyltransferase (decarboxylating) | H+ + Hexanoyl-ACP + Malonyl-acyl-carrierprotein- => CO2 + 3-oxooctanoyl-acp + ACP | cytosol | 2.3.1.179, 2.3.1.41 | BPNJPA_01105 or BPNJPA_01110 or BPNJPA_01115 or BPNJPA_01130 or BPNJPA_11620 or BPNJPA_12685 | -
rxn05341_c0: (3R)-3-Hydroxyoctanoyl-[acyl-carrier-protein]:NADP+ oxidoreductase | NADP + (R)-3-Hydroxyoctanoyl-[acyl-carrier protein] <=> H+ + NADPH + 3-oxooctanoyl-acp | cytosol | 2.3.1.85, 2.3.1.86 | BPNJPA_01110 or BPNJPA_01115 or BPNJPA_11620 or BPNJPA_12635 or BPNJPA_12685 | -
rxn05357_c0: Hexanoyl-[acyl-carrier protein]:oxoacyl- and enoyl-reducing and thioester-hydrolysing) | H+ + NADPH + (2E)-Hexenoyl-[acp] => NADP + Hexanoyl-ACP | cytosol | 2.3.1.86, 2.3.1.85 | BPNJPA_01110 or BPNJPA_01120 or BPNJPA_11620 or BPNJPA_12685 | -
rxn05332_c0: (3R)-3-Hydroxypalmitoyl-[acyl-carrier-protein] hydro-lyase | R-3-hydroxypalmitoyl-acyl-carrierprotein- <=> H2O + (2E)-Hexadecenoyl-[acp] | cytosol | 2.3.1.85, 2.3.1.86 | BPNJPA_01095 or BPNJPA_01110 or BPNJPA_01115 or BPNJPA_11620 or BPNJPA_12685 | -
rxn05328_c0: Hexadecanoyl-[acyl-carrier protein]:malonyl-CoA C-acyltransferase(decarboxylating, oxoacyl- and enoyl-reducing) | H+ + NADH + (2E)-Hexadecenoyl-[acp] => NAD + hexadecanoyl-acp | cytosol | 1.3.1.9 | BPNJPA_01110 or BPNJPA_01115 or BPNJPA_01120 or BPNJPA_11620 or BPNJPA_12685 | -
rxn05354_c0: Hexadecanoyl-[acyl-carrier protein:malonyl-CoA C-acyltransferase(decarboxylating, oxoacyl- and enoyl-reducing and thioester-hydrolysing) | H+ + NADPH + (2E)-Hexadecenoyl-[acp] => NADP + hexadecanoyl-acp | cytosol | 2.3.1.86, 2.3.1.85 | BPNJPA_01110 or BPNJPA_11620 or BPNJPA_12685 | -
rxn08392_c0: trans hexadecenoyl-[acp] reductase | H+ + NADH + (2E)-Hexadecenoyl-[acp] => NAD + Palmitoyl-ACP | cytosol | 1.3.1.9 | BPNJPA_01120 | -
rxn08393_c0: trans hexadecenoyl-[acp] reductase (NADPH, B-specific) | H+ + NADPH + (2E)-Hexadecenoyl-[acp] <=> NADP + Palmitoyl-ACP | cytosol | 1.3.1.10, 1.3.1.104, 1.3.1.39 | BPNJPA_01120 | -
rxn05334_c0: (3R)-3-Hydroxybutanoyl-[acyl-carrier-protein] hydro-lyase | (R)-3-Hydroxyoctanoyl-[acyl-carrier protein] => H2O + (2E)-Octenoyl-[acp] | cytosol | 2.3.1.85, 2.3.1.86 | BPNJPA_01095 or BPNJPA_01110 or BPNJPA_01115 or BPNJPA_11620 or BPNJPA_12685 | -
rxn05325_c0: Octanoyl-[acyl-carrier protein]:malonyl-CoA C-acyltransferase(decarboxylating, oxoacyl- and enoyl-reducing) | H+ + NADH + (2E)-Octenoyl-[acp] => NAD + Octanoyl-ACP | cytosol | 1.3.1.9 | BPNJPA_01110 or BPNJPA_01115 or BPNJPA_01120 or BPNJPA_11620 or BPNJPA_12685 | -
rxn05343_c0: Octanoyl-[acyl-carrier protein]:malonyl-[acyl-carrier-protein] C-acyltransferase (decarboxylating) | H+ + Octanoyl-ACP + Malonyl-acyl-carrierprotein- => CO2 + 3-oxodecanoyl-acp + ACP | cytosol | 2.3.1.179, 2.3.1.41 | BPNJPA_01105 or BPNJPA_01110 or BPNJPA_01115 or BPNJPA_01130 or BPNJPA_11620 or BPNJPA_12685 | -
rxn05338_c0: (3R)-3-Hydroxydecanoyl-[acyl-carrier-protein]:NADP+ oxidoreductase | H+ + NADPH + 3-oxodecanoyl-acp => NADP + (R)-3-Hydroxydecanoyl-[acyl-carrier protein] | cytosol | 2.3.1.85, 2.3.1.86 | BPNJPA_01110 or BPNJPA_01115 or BPNJPA_11620 or BPNJPA_12635 or BPNJPA_12685 | -
rxn05333_c0: (3R)-3-Hydroxybutanoyl-[acyl-carrier-protein] hydro-lyase | (R)-3-Hydroxydecanoyl-[acyl-carrier protein] <=> H2O + (2E)-Decenoyl-[acp] | cytosol | 2.3.1.85, 2.3.1.86 | BPNJPA_01095 or BPNJPA_01110 or BPNJPA_01115 or BPNJPA_11620 or BPNJPA_12685 | -
rxn05327_c0: Decanoyl-[acyl-carrier protein]:malonyl-CoA C-acyltransferase(decarboxylating, oxoacyl- and enoyl-reducing) | H+ + NADH + (2E)-Decenoyl-[acp] => NAD + Decanoyl-ACP | cytosol | 1.3.1.9 | BPNJPA_01110 or BPNJPA_01115 or BPNJPA_01120 or BPNJPA_11620 or BPNJPA_12685 | -
rxn05348_c0: Decanoyl-[acyl-carrier protein]:malonyl-[acyl-carrier-protein] C-acyltransferase (decarboxylating) | H+ + Decanoyl-ACP + Malonyl-acyl-carrierprotein- => CO2 + 3-oxododecanoyl-acp + ACP | cytosol | 2.3.1.179, 2.3.1.41 | BPNJPA_01105 or BPNJPA_01110 or BPNJPA_01115 or BPNJPA_01130 or BPNJPA_11620 or BPNJPA_12685 | -
rxn05340_c0: (3R)-3-Hydroxydodecanoyl-[acyl-carrier-protein]:NADP+ oxidoreductase | NADP + D-3-Hydroxydodecanoyl-[acp] <=> H+ + NADPH + 3-oxododecanoyl-acp | cytosol | 2.3.1.85, 2.3.1.86 | BPNJPA_01110 or BPNJPA_01115 or BPNJPA_11620 or BPNJPA_12635 or BPNJPA_12685 | -
rxn08433_c0: fatty-acyl-ACP hydrolase | H2O + Decanoyl-ACP => H+ + ACP + Decanoate | cytosol | 3.1.2.14 | - | -
rxn05356_c0: Decanoyl-[acyl-carrier protein]:malonyl-CoA C-acyltransferase(decarboxylating, oxoacyl- and enoyl-reducing and thioester-hydrolysing) | H+ + NADPH + (2E)-Decenoyl-[acp] => NADP + Decanoyl-ACP | cytosol | 2.3.1.86, 2.3.1.85 | BPNJPA_01110 or BPNJPA_11620 or BPNJPA_12685 | -
rxn08438_c0: fatty-acyl-ACP hydrolase | H2O + Octanoyl-ACP => H+ + ACP + octanoate | cytosol | 3.1.2.14 | - | -
rxn05352_c0: Octanoyl-[acyl-carrier protein]:malonyl-CoA C-acyltransferase(decarboxylating, oxoacyl- and enoyl-reducing and thioester-hydrolysing) | H+ + NADPH + (2E)-Octenoyl-[acp] => NADP + Octanoyl-ACP | cytosol | 2.3.1.86, 2.3.1.85 | BPNJPA_01110 or BPNJPA_01120 or BPNJPA_11620 or BPNJPA_12685 | -
rxn05335_c0: (3R)-3-Hydroxypalmitoyl-[acyl-carrier-protein] hydro-lyase | HMA <=> H2O + (2E)-Tetradecenoyl-[acp] | cytosol | 2.3.1.85, 2.3.1.86 | BPNJPA_01095 or BPNJPA_01110 or BPNJPA_01115 or BPNJPA_11620 or BPNJPA_12685 | -
rxn05323_c0: Tetradecanoyl-[acyl-carrier protein]:malonyl-CoA C-acyltransferase(decarboxylating, oxoacyl- and enoyl-reducing) | H+ + NADH + (2E)-Tetradecenoyl-[acp] => NAD + Myristoyl-ACP | cytosol | 1.3.1.9 | BPNJPA_01110 or BPNJPA_01115 or BPNJPA_01120 or BPNJPA_11620 or BPNJPA_12685 | -
rxn05344_c0: Tetradecanoyl-[acyl-carrier protein]:malonyl-[acyl-carrier-protein] C-acyltransferase (decarboxylating) | H+ + Myristoyl-ACP + Malonyl-acyl-carrierprotein- => CO2 + 3-oxohexadecanoyl-acp + ACP | cytosol | 2.3.1.179, 2.3.1.41 | BPNJPA_01105 or BPNJPA_01110 or BPNJPA_01115 or BPNJPA_01130 or BPNJPA_11620 or BPNJPA_12685 | -
rxn05336_c0: (3R)-3-Hydroxypalmitoyl-[acyl-carrier-protein]:NADP+ oxidoreductase | NADP + R-3-hydroxypalmitoyl-acyl-carrierprotein- <=> H+ + NADPH + 3-oxohexadecanoyl-acp | cytosol | 2.3.1.85, 2.3.1.86 | BPNJPA_01110 or BPNJPA_01115 or BPNJPA_11620 or BPNJPA_12635 or BPNJPA_12685 | -
rxn08434_c0: fatty-acyl-ACP hydrolase | H2O + Myristoyl-ACP => H+ + ACP + Myristic acid | cytosol | 3.1.2.14 | - | -
rxn05351_c0: Tetradecanoyl-[acyl-carrier protein]:malonyl-CoA C-acyltransferase(decarboxylating, oxoacyl- and enoyl-reducing and thioester-hydrolysing) | H+ + NADPH + (2E)-Tetradecenoyl-[acp] => NADP + Myristoyl-ACP | cytosol | 2.3.1.86, 2.3.1.85 | BPNJPA_01110 or BPNJPA_11620 or BPNJPA_12685 | -
rxn05339_c0: (3R)-3-Hydroxybutanoyl-[acyl-carrier protein]:NADP+ oxidoreductase | NADP + (R)-3-Hydroxybutanoyl-[acyl-carrier protein] <=> H+ + NADPH + Acetoacetyl-ACP | cytosol | 2.3.1.85, 2.3.1.86 | BPNJPA_01110 or BPNJPA_01115 or BPNJPA_11620 or BPNJPA_12635 or BPNJPA_12685 | -
rxn05347_c0: Acyl-[acyl-carrier-protein]:malonyl-[acyl-carrier-protein] C-acyltransferase (decarboxylating) | H+ + Malonyl-acyl-carrierprotein- + Acetyl-ACP => CO2 + Acetoacetyl-ACP + ACP | cytosol | 2.3.1.179, 2.3.1.41 | BPNJPA_01105 or BPNJPA_01110 or BPNJPA_01115 or BPNJPA_01130 or BPNJPA_11620 or BPNJPA_12685 | -
rxn05355_c0: Dodecanoyl-[acyl-carrier protein]: malonyl-CoA C-acyltransferase(decarboxylating, oxoacyl- and enoyl-reducing and thioester-hydrolysing) | H+ + NADPH + (2E)-Dodecenoyl-[acp] => NADP + Dodecanoyl-ACP | cytosol | 2.3.1.86, 2.3.1.85 | BPNJPA_01110 or BPNJPA_01120 or BPNJPA_11620 or BPNJPA_12685 | -
rxn05994_c0: acyl-[acyl-carrier-protein]:NAD+ oxidoreductase | H+ + NADH + trans-2,3-Dehydroacyl-[acyl-carrier protein] => NAD + Acyl-[acyl-carrier protein] | cytosol | 1.3.1.9 | BPNJPA_01120 | -
rxn05995_c0: Acyl-[acyl-carrier protein]:NADP+ oxidoreductase (A-specific) | H+ + NADPH + trans-2,3-Dehydroacyl-[acyl-carrier protein] => NADP + Acyl-[acyl-carrier protein] | cytosol | 1.3.1.10, 1.3.1.104, 1.3.1.39 | BPNJPA_01120 | -
rxn06698_c0: (3R)-3-Hydroxypalmitoyl-[acyl-carrier protein] hydro-lyase | R-3-hydroxypalmitoyl-acyl-carrierprotein- <=> H2O + 2-Hexadecenoyl-[acyl-carrier protein] | cytosol | 4.2.1.59, 4.2.1.58, 4.2.1.60, 4.2.1.61 | BPNJPA_01095 | -
rxn07579_c0: rxn07579 | H+ + NADH + (2E)-Octadecenoyl-[acp] => NAD + Stearoyl-[acyl-carrier protein] | cytosol | 1.3.1.9 | BPNJPA_01120 | -
rxn34724_c0: RXN-9548 | H2O + Stearoyl-[acyl-carrier protein] => H+ + ACP + ocdca | cytosol | 3.1.2.14 | - | -
rxn07987_c0: 3-oxoacyl-[acyl-carrier-protein] reductase (n-C12:1) | H+ + NADPH + 3-oxo-cis-dodec-5-enoyl-[acyl-carrier protein] <=> NADP + (R)-3-hydroxy-cis-dodec-5-enoyl-[acyl-carrier protein] | cytosol | 1.1.1.100 | BPNJPA_01110 or BPNJPA_12635 | -
rxn07976_c0: 3-hydroxyacyl-[acyl-carrier-protein] dehydratase (n-C12:1) | (R)-3-hydroxy-cis-dodec-5-enoyl-[acyl-carrier protein] => H2O + trans-3-cis-5-dodecenoyl-[acyl-carrier protein] | cytosol | 4.2.1.59, 4.2.1.58, 4.2.1.60, 4.2.1.61 | BPNJPA_01095 | -
rxn08386_c0: enoyl-[acyl-carrier-protein] reductase (NADH) (n-C12:1) | H+ + NADH + trans-3-cis-5-dodecenoyl-[acyl-carrier protein] <=> NAD + cis-dodec-5-enoyl-[acyl-carrier protein] | cytosol | 1.3.1.9 | BPNJPA_01120 | -
rxn07989_c0: 3-oxoacyl-[acyl-carrier-protein] reductase (n-C14:1) | H+ + NADPH + 3-oxo-cis-myristol-7-eoyl-[acyl-carrier protein] <=> NADP + (R)-3-hydroxy-cis-myristol-7-eoyl-[acyl-carrier protein] | cytosol | 1.1.1.100 | BPNJPA_01110 or BPNJPA_12635 | -
rxn07977_c0: 3-hydroxyacyl-[acyl-carrier-protein] dehydratase (n-C14:1) | (R)-3-hydroxy-cis-myristol-7-eoyl-[acyl-carrier protein] => H2O + trans-3-cis-7-myristoleoyl-[acyl-carrier protein] | cytosol | 4.2.1.59, 4.2.1.58, 4.2.1.60, 4.2.1.61 | BPNJPA_01095 | -
rxn08390_c0: enoyl-[acyl-carrier-protein] reductase (NADH) (n-C14:1) | H+ + NADH + trans-3-cis-7-myristoleoyl-[acyl-carrier protein] <=> NAD + Tetradecenoyl-ACP | cytosol | 1.3.1.9 | BPNJPA_01120 | -
rxn07991_c0: 3-oxoacyl-[acyl-carrier-protein] reductase (n-C16:1) | H+ + NADPH + 3-oxo-cis-palm-9-eoyl-[acyl-carrier protein] <=> NADP + (R)-3-hydroxy-cis-palm-9-eoyl-[acyl-carrier protein] | cytosol | 1.1.1.100 | BPNJPA_01110 or BPNJPA_12635 | -
rxn07978_c0: 3-hydroxyacyl-[acyl-carrier-protein] dehydratase (n-C16:1) | (R)-3-hydroxy-cis-palm-9-eoyl-[acyl-carrier protein] => H2O + trans-3-cis-9-palmitoleoyl-[acyl-carrier protein] | cytosol | 4.2.1.59, 4.2.1.58, 4.2.1.60, 4.2.1.61 | BPNJPA_01095 | -
rxn08394_c0: enoyl-[acyl-carrier-protein] reductase (NADH) (n-C16:1) | H+ + NADH + trans-3-cis-9-palmitoleoyl-[acyl-carrier protein] <=> NAD + Hexadecenoyl-ACP | cytosol | 1.3.1.9 | BPNJPA_01120 | -
rxn07992_c0: 3-oxoacyl-[acyl-carrier-protein] reductase (n-C18:0) | H+ + NADPH + 3-Oxooctadecanoyl-[acyl-carrier protein] <=> NADP + R-3-Hydroxyoctadecanoyl-acyl-carrierprotein- | cytosol | 1.1.1.100 | BPNJPA_01110 or BPNJPA_12635 | -
rxn07979_c0: 3-hydroxyacyl-[acyl-carrier-protein] dehydratase (n-C18:0) | R-3-Hydroxyoctadecanoyl-acyl-carrierprotein- => H2O + trans-octadec-2-enoyl-[acyl-carrier protein] | cytosol | 4.2.1.59, 4.2.1.58, 4.2.1.60, 4.2.1.61 | BPNJPA_01095 | -
rxn07993_c0: 3-oxoacyl-[acyl-carrier-protein] reductase (n-C18:1) | H+ + NADPH + 3-oxo-cis-vacc-11-enoyl-[acyl-carrier protein] <=> NADP + (R)-3-hydroxy-cis-vacc-11-enoyl-[acyl-carrier protein] | cytosol | 1.1.1.100 | BPNJPA_01110 or BPNJPA_12635 | -
rxn07980_c0: 3-hydroxyacyl-[acyl-carrier-protein] dehydratase (n-C18:1) | (R)-3-hydroxy-cis-vacc-11-enoyl-[acyl-carrier protein] => H2O + trans-3-cis-11-vacceoyl-[acyl-carrier protein] | cytosol | 4.2.1.59, 4.2.1.58, 4.2.1.60, 4.2.1.61 | BPNJPA_01095 | -
rxn08398_c0: enoyl-[acyl-carrier-protein] reductase (NADH) (n-C18:1) | H+ + NADH + trans-3-cis-11-vacceoyl-[acyl-carrier protein] <=> NAD + Octadecenoyl-ACP | cytosol | 1.3.1.9 | BPNJPA_01120 | -
rxn09456_c0: fatty-acyl-ACP hydrolase | H2O + Octadecanoyl-ACP => H+ + ACP + ocdca | cytosol | 3.1.2.14 | - | -

Genes: BPNJPA_04765, BPNJPA_01110, BPNJPA_01115, BPNJPA_01120, BPNJPA_11620, BPNJPA_12685, BPNJPA_01095, BPNJPA_12635, BPNJPA_01105, BPNJPA_01130, BPNJPA_05300, BPNJPA_12740